Organism: Escherichia coli
Category: Metabolic

Description:
Phospholipids are membrane components in E. coli. The major phospholipids of E. coli are phosphatidylethanolamine, phosphatidylglycerol and cardiolipin. All phospholipids contain sn-glycerol-3-phosphate esterified with fatty acids at the sn-1 and sn-2 positions. The reaction starts from a glycerone phosphate (dihydroxyacetone phosphate) produced in glycolysis. The glycerone phosphate is transformed to a sn-glycerol 3-phosphate (glycerol 3 phosphate) by NADPH driven glycerol-3-phosphate dehydrogenase. Sn-glycerol 3-phosphate is transformed to a 1-acyl-sn-glycerol 3-phosphate(1-oleyl-2-lyso-phosphatidate , 1-palmitoylglycerol 3-phosphate , 1-stearoyl-sn-glycerol 3-phosphate). This can be achieve by a sn-glycerol-3-phosphate 1-0-acyltransferase that interacts either with a long-chain acyl-CoA or with an acyl-[acp]. The 1-acyl-sn-glycerol 3-phosphate is transformed into a 1,2-diacyl-sn-glycerol 3-phosphate through a 1-acylglycerol-3-phosphate O-acyltransferase. This compound is then converted into a CPD-diacylglycerol through a CTP (phosphatidate cytididyltransferase. CPD-diacylglycerol can be transformed either to a L-1-phosphatidylserine or a L-1-phosphatidylglycerol-phosphate through a phosphatidylserine synthase or a phosphatidylglycerophosphate synthase respectively. The L-1-phosphatidylserine transforms into L-1-phosphatidylethanolamine through a phosphatidylserine decarboxylase, o the other hand L-1-phosphatidylglycerol-phosphate gets transformed into a L-1-phosphatidyl-glycerol through a phosphatidylglycerophosphatase. These 2 products combines produce a cardiolipin and a ethanolamine. The L-1 phosphatidyl-glycerol can also interact with cardiolipin synthase resulting in a glycerol and a cardiolipin.

References:
PMID 26443744

Pathway: Phospholipid Biosynthesis CL(12:0/14:1(11Z)/18:1(9Z)/26:1(11Z)) (PW758012)